AGORA2 Streptococcus pneumoniae PCS8106: Glutamate metabolism
Organism: Streptococcus pneumoniae PCS8106
6 reactions and 5 genes.

1. glutamate racemase, EC 5.1.1.3
   D-Glutamate <-> L-glutamate  (cytosol)
   Genes: 1159081.3.1825.peg

2. L-Alanine Transaminase, EC 2.6.1.2
   2-Oxoglutarate + L-alanine <-> L-glutamate + Pyruvate  (cytosol)
   Genes: 1159081.3.2263.peg

3. Glutamine Synthetase, EC 6.3.1.2
   ATP + L-glutamate + Ammonium -> ADP + L-glutamine + H+ + phosphate  (cytosol)
   Genes: 1159081.3.814_18.peg

4. L-Glutamate:NADP+ oxidoreductase (transaminating), EC 1.4.1.13
   2 L-glutamate + NADP+ <-> 2-Oxoglutarate + L-glutamine + H+ + NADPH  (cytosol)
   Genes: unknown gene and PCS8106_RS12655

5. glutamate dehydrogenase (NADP), EC 1.4.1.4
   L-glutamate + H2O + NADP+ <-> 2-Oxoglutarate + H+ + NADPH + Ammonium  (cytosol)
   Genes: 1159081.3.380_8.peg

6. 1-pyrroline-5-carboxylate dehydrogenase, EC 1.5.1.12
   1-Pyrroline-5-carboxylate + 2 H2O + NAD+ -> L-glutamate + H+ + NADH  (cytosol)